Carbon metabolism - Corynebacterium diphtheriae INCA 402
KEGG pathway cdh01200
Organism: Corynebacterium diphtheriae INCA 402 (Prokaryotes > Bacteria > Actinomycetota > Corynebacterium)
Projected from a reference pathway through KEGG orthologs, so not all of it need apply to this organism.
Class: Pathway map

Carbon metabolism is the most basic aspect of life. This map presents an overall view of central carbon metabolism, where the number of carbons is shown for each compound denoted by a circle, excluding a cofactor (CoA, CoM, THF, or THMPT) that is replaced by an asterisk. The map contains carbon utilization pathways of glycolysis (map00010), pentose phosphate pathway (map00030), and citrate cycle (map00020), and six known carbon fixation pathways (map00710 and map00720) as well as some pathways of methane metabolism (map00680). The six carbon fixation pathways are: (1) reductive pentose phosphate cycle (Calvin cycle) in plants and cyanobacteria that perform oxygenic photosynthesis, (2) reductive citrate cycle in photosynthetic green sulfur bacteria and some chemolithoautotrophs, (3) 3-hydroxypropionate bi-cycle in photosynthetic green nonsulfur bacteria, two variants of 4-hydroxybutyrate pathways in Crenarchaeota called (4) hydroxypropionate-hydroxybutyrate cycle and (5) dicarboxylate-hydroxybutyrate cycle, and (6) reductive acetyl-CoA pathway in methanogenic bacteria.

## Pentose phosphate pathway (Pentose phosphate cycle) (module M00004, complete in this genome)
1. beta-D-Glucose 6-phosphate => D-Glucono-1,5-lactone 6-phosphate. beta-D-Glucose 6-phosphate + NADP+ <=> D-Glucono-1,5-lactone 6-phosphate + NADPH + H+ (R02736, EC 1.1.1.363, 1.1.1.49). Catalysed by glucose-6-phosphate 1-dehydrogenase: zwf (CDB402_1208). Alternatively: beta-D-Glucose 6-phosphate + NAD+ <=> D-Glucono-1,5-lactone 6-phosphate + NADH + H+ (R10907, EC 1.1.1.363). Catalysed by glucose-6-phosphate 1-dehydrogenase: zwf.
2. D-Glucono-1,5-lactone 6-phosphate => 6-Phospho-D-gluconate. D-Glucono-1,5-lactone 6-phosphate + H2O <=> 6-Phospho-D-gluconate (R02035, EC 3.1.1.31). Catalysed by 6-phosphogluconolactonase: pgl (CDB402_1210).
3. 6-Phospho-D-gluconate => D-Ribulose 5-phosphate. 6-Phospho-D-gluconate + NADP+ <=> D-Ribulose 5-phosphate + CO2 + NADPH + H+ (R01528, EC 1.1.1.44). Catalysed by 6-phosphogluconate dehydrogenase: gnd (CDB402_1122). Alternatively: 6-Phospho-D-gluconate + NAD+ <=> D-Ribulose 5-phosphate + CO2 + NADH + H+ (R10221, EC 1.1.1.343). Catalysed by 6-phosphogluconate dehydrogenase: gnd.
4. D-Ribulose 5-phosphate <=> D-Xylulose 5-phosphate (R01529, EC 5.1.3.1). Catalysed by ribulose-phosphate 3-epimerase: rpe (CDB402_1224).
5. From the product of step 3: D-Ribulose 5-phosphate <=> D-Ribose 5-phosphate. D-Ribose 5-phosphate <=> D-Ribulose 5-phosphate (R01056, EC 5.3.1.6). Catalysed by ribose 5-phosphate isomerase B: rpi (CDB402_1684).
6. D-Ribose 5-phosphate + D-Xylulose 5-phosphate <=> Sedoheptulose 7-phosphate + D-Glyceraldehyde 3-phosphate. Sedoheptulose 7-phosphate + D-Glyceraldehyde 3-phosphate <=> D-Ribose 5-phosphate + D-Xylulose 5-phosphate (R01641, EC 2.2.1.1). Catalysed by transketolase: tkt (CDB402_1206).
7. Sedoheptulose 7-phosphate + D-Glyceraldehyde 3-phosphate <=> D-Erythrose 4-phosphate + D-Fructose 6-phosphate (R08575, EC 2.2.1.2). Catalysed by transaldolase: tal (CDB402_1207).
8. D-Erythrose 4-phosphate + D-Xylulose 5-phosphate <=> D-Fructose 6-phosphate + D-Glyceraldehyde 3-phosphate. D-Fructose 6-phosphate + D-Glyceraldehyde 3-phosphate <=> D-Erythrose 4-phosphate + D-Xylulose 5-phosphate (R01067, EC 2.2.1.1). Catalysed by transketolase: tkt.
9. D-Fructose 6-phosphate <=> alpha-D-Glucose 6-phosphate. alpha-D-Glucose 6-phosphate <=> D-Fructose 6-phosphate (R13199, EC 5.3.1.9). Catalysed by glucose-6-phosphate isomerase: pgi (CDB402_0719).
10. alpha-D-Glucose 6-phosphate <=> beta-D-Glucose 6-phosphate (R02739, EC 5.3.1.9). Catalysed by glucose-6-phosphate isomerase: pgi.

## Glycolysis (Embden-Meyerhof pathway), glucose => pyruvate (module M00001, complete in this genome)
1. alpha-D-Glucose => alpha-D-Glucose 6-phosphate. ATP + alpha-D-Glucose <=> ADP + alpha-D-Glucose 6-phosphate (R01786, EC 2.7.1.2). Catalysed by glucokinase: CDB402_0429, glk (CDB402_1523). Alternatively: Polyphosphate + alpha-D-Glucose <=> Polyphosphate + alpha-D-Glucose 6-phosphate (R02189, EC 2.7.1.63). Catalysed by polyphosphate glucokinase: ppgK (CDB402_1315).
2. alpha-D-Glucose 6-phosphate <=> D-Fructose 6-phosphate. Reaction R13199 (pgi), as in step 9 of module M00004.
3. D-Fructose 6-phosphate => D-Fructose 1,6-bisphosphate. ATP + D-Fructose 6-phosphate <=> ADP + D-Fructose 1,6-bisphosphate (R00756, EC 2.7.1.11). Catalysed by ATP-dependent phosphofructokinase / diphosphate-dependent phosphofructokinase: pfkA (CDB402_0965).
4. D-Fructose 1,6-bisphosphate <=> Glycerone phosphate + D-Glyceraldehyde 3-phosphate (R01068, EC 4.1.2.13). Catalysed by fructose-bisphosphate aldolase, class II: fda (CDB402_1948).
5. Glycerone phosphate <=> D-Glyceraldehyde 3-phosphate. D-Glyceraldehyde 3-phosphate <=> Glycerone phosphate (R01015, EC 5.3.1.1). Catalysed by triosephosphate isomerase (TIM): tpi (CDB402_1212).
6. D-Glyceraldehyde 3-phosphate <=> 3-Phospho-D-glyceroyl phosphate. D-Glyceraldehyde 3-phosphate + Orthophosphate + NAD+ <=> 3-Phospho-D-glyceroyl phosphate + NADH + H+ (R01061, EC 1.2.1.12). Catalysed by glyceraldehyde 3-phosphate dehydrogenase (phosphorylating): gapB (CDB402_0773), gapA (CDB402_1214).
7. 3-Phospho-D-glyceroyl phosphate <=> 3-Phospho-D-glycerate. ATP + 3-Phospho-D-glycerate <=> ADP + 3-Phospho-D-glyceroyl phosphate (R01512, EC 2.7.2.3). Catalysed by phosphoglycerate kinase: pgk (CDB402_1213).
8. 3-Phospho-D-glycerate <=> 2-Phospho-D-glycerate. 2-Phospho-D-glycerate <=> 3-Phospho-D-glycerate (R01518, EC 5.4.2.11). Catalysed by 2,3-bisphosphoglycerate-dependent phosphoglycerate mutase: gpmA (CDB402_0303).
9. 2-Phospho-D-glycerate <=> Phosphoenolpyruvate. 2-Phospho-D-glycerate <=> Phosphoenolpyruvate + H2O (R00658, EC 4.2.1.11). Catalysed by enolase 1/2/3: eno (CDB402_0796).
10. Phosphoenolpyruvate => Pyruvate. ATP + Pyruvate <=> ADP + Phosphoenolpyruvate (R00200, EC 2.7.1.40). Catalysed by pyruvate kinase: pyk (CDB402_1458).

## Citrate cycle (TCA cycle, Krebs cycle) (module M00009, complete in this genome)
1. Acetyl-CoA + Oxaloacetate <=> Citrate. Citrate + CoA <=> Acetyl-CoA + H2O + Oxaloacetate (R00351, EC 2.3.3.1). Catalysed by citrate synthase: gltA (CDB402_0695).
2. Citrate => Isocitrate. Citrate <=> cis-Aconitate + H2O (R01325, EC 4.2.1.3). Catalysed by aconitate hydratase: acn (CDB402_1188). Then: Isocitrate <=> cis-Aconitate + H2O (R01900, EC 4.2.1.3). Catalysed by aconitate hydratase: acn. Alternatively: Citrate <=> Isocitrate (R01324, EC 4.2.1.3). Catalysed by aconitate hydratase: acn.
3. Isocitrate => 2-Oxoglutarate. Isocitrate + NADP+ <=> Oxalosuccinate + NADPH + H+ (R01899, EC 1.1.1.42). Catalysed by isocitrate dehydrogenase: icd (CDB402_0543). Then: Oxalosuccinate <=> 2-Oxoglutarate + CO2 (R00268, EC 1.1.1.42). Catalysed by isocitrate dehydrogenase: icd. Alternatively: Isocitrate + NADP+ <=> 2-Oxoglutarate + CO2 + NADPH + H+ (R00267, EC 1.1.1.42). Catalysed by isocitrate dehydrogenase: icd.
4. 2-Oxoglutarate + Enzyme N6-(lipoyl)lysine => [Dihydrolipoyllysine-residue succinyltransferase] S-succinyldihydrolipoyllysine. 2-Oxoglutarate + Thiamin diphosphate <=> 3-Carboxy-1-hydroxypropyl-ThPP + CO2 (R00621, EC 1.2.4.2). Catalysed by multifunctional 2-oxoglutarate metabolism enzyme: sucA (CDB402_0878). Then: 3-Carboxy-1-hydroxypropyl-ThPP + Enzyme N6-(lipoyl)lysine <=> [Dihydrolipoyllysine-residue succinyltransferase] S-succinyldihydrolipoyllysine + Thiamin diphosphate (R03316, EC 1.2.4.2). Catalysed by multifunctional 2-oxoglutarate metabolism enzyme: sucA. Alternatively: 2-Oxoglutarate + Enzyme N6-(lipoyl)lysine <=> [Dihydrolipoyllysine-residue succinyltransferase] S-succinyldihydrolipoyllysine + CO2 (R01700, EC 1.2.4.2). Catalysed by multifunctional 2-oxoglutarate metabolism enzyme: sucA.
5. [Dihydrolipoyllysine-residue succinyltransferase] S-succinyldihydrolipoyllysine => Succinyl-CoA + Enzyme N6-(dihydrolipoyl)lysine. Succinyl-CoA + Enzyme N6-(dihydrolipoyl)lysine <=> CoA + [Dihydrolipoyllysine-residue succinyltransferase] S-succinyldihydrolipoyllysine (R02570, EC 2.3.1.61). Catalysed by multifunctional 2-oxoglutarate metabolism enzyme: sucA.
6. Enzyme N6-(dihydrolipoyl)lysine => Enzyme N6-(lipoyl)lysine. Enzyme N6-(dihydrolipoyl)lysine + NAD+ <=> Enzyme N6-(lipoyl)lysine + NADH + H+ (R07618, EC 1.8.1.4). Catalysed by dihydrolipoyl dehydrogenase: lpd (CDB402_0284).
7. Succinyl-CoA <=> Succinate. Succinyl-CoA + Acetate <=> Acetyl-CoA + Succinate (R10343, EC 2.8.3.18). Catalysed by succinyl-CoA:acetate CoA-transferase: cat1 (CDB402_1772).
8. Succinate <=> Fumarate. Quinone + Succinate <=> Hydroquinone + Fumarate (R02164, EC 1.3.5.1). Catalysed by succinate dehydrogenase flavoprotein subunit: sdhA (CDB402_0287); succinate dehydrogenase iron-sulfur subunit: sdhC (CDB402_0288); succinate dehydrogenase cytochrome b subunit: sdhB (CDB402_0286).
9. Fumarate <=> (S)-Malate. (S)-Malate <=> Fumarate + H2O (R01082, EC 4.2.1.2). Catalysed by fumarate hydratase, class II: fum (CDB402_0816).
10. (S)-Malate => Oxaloacetate. (S)-Malate + NAD+ <=> Oxaloacetate + NADH + H+ (R00342, EC 1.1.1.37). Catalysed by malate dehydrogenase: mdh (CDB402_1675). Alternatively: (S)-Malate + Quinone <=> Oxaloacetate + Hydroquinone (R00361, EC 1.1.5.4). Catalysed by malate dehydrogenase (quinone): mqo (CDB402_1401).

## Serine biosynthesis, glycerate-3P => serine (module M00020, complete in this genome)
1. 3-Phospho-D-glycerate => 3-Phosphonooxypyruvate. 3-Phospho-D-glycerate + NAD+ <=> 3-Phosphonooxypyruvate + NADH + H+ (R01513, EC 1.1.1.95). Catalysed by D-3-phosphoglycerate dehydrogenase / 2-oxoglutarate reductase: serA (CDB402_0981).
2. 3-Phosphonooxypyruvate => O-Phospho-L-serine. O-Phospho-L-serine + 2-Oxoglutarate <=> 3-Phosphonooxypyruvate + L-Glutamate (R04173, EC 2.6.1.52). Catalysed by phosphoserine aminotransferase: serC (CDB402_0694).
3. O-Phospho-L-serine => L-Serine. O-Phospho-L-serine + H2O <=> L-Serine + Orthophosphate (R00582, EC 3.1.3.3). Catalysed by phosphoserine phosphatase: serB (CDB402_1729).

## Propanoyl-CoA metabolism, propanoyl-CoA => succinyl-CoA (module M00741, complete in this genome)
1. Propanoyl-CoA => (S)-Methylmalonyl-CoA. ATP + Propanoyl-CoA + HCO3- <=> ADP + Orthophosphate + (S)-Methylmalonyl-CoA (R01859, EC 6.4.1.3). Catalysed by acetyl-CoA/propionyl-CoA/long-chain acyl-CoA carboxylase, biotin carboxylase, biotin carboxyl carrier protein: accBC (CDB402_0564); propionyl-CoA/long-chain acyl-CoA carboxylase carboxyl transferase subunit: accD1 (CDB402_0573), pccB1 (CDB402_0574); acyl-CoA carboxylase epsilon subunit: CDB402_0572.
2. (S)-Methylmalonyl-CoA => (R)-Methylmalonyl-CoA. (R)-Methylmalonyl-CoA <=> (S)-Methylmalonyl-CoA (R02765, EC 5.1.99.1). Catalysed by methylmalonyl-CoA/ethylmalonyl-CoA epimerase: CDB402_0932.
3. (R)-Methylmalonyl-CoA <=> Succinyl-CoA (R00833, EC 5.4.99.2). Catalysed by methylmalonyl-CoA mutase: sbm (CDB402_1179), CDB402_1180.

## Cysteine biosynthesis, serine => cysteine (module M00021, complete in this genome)
1. L-Serine => O-Acetyl-L-serine. L-Serine + Acetyl-CoA <=> O-Acetyl-L-serine + CoA (R00586, EC 2.3.1.30). Catalysed by serine O-acetyltransferase: CDB402_1758.
2. O-Acetyl-L-serine + Hydrogen sulfide => L-Cysteine. O-Acetyl-L-serine + Hydrogen sulfide <=> L-Cysteine + Acetate (R00897, EC 2.5.1.47). Catalysed by cysteine synthase: cysK (CDB402_1757).

## Phosphate acetyltransferase-acetate kinase pathway, acetyl-CoA => acetate (module M00579, complete in this genome)
1. Acetyl-CoA <=> Acetyl phosphate. Acetyl-CoA + Orthophosphate <=> CoA + Acetyl phosphate (R00230, EC 2.3.1.8). Catalysed by phosphate acetyltransferase: pta (CDB402_1910).
2. Acetyl phosphate <=> Acetate. ATP + Acetate <=> ADP + Acetyl phosphate (R00315, EC 2.7.2.1). Catalysed by acetate kinase: ackA (CDB402_1909).

## Reductive pentose phosphate cycle (Calvin cycle) (module M00165, partly present)
1. CO2 + D-Ribulose 1,5-bisphosphate => 3-Phospho-D-glycerate. Reaction R00024. No gene is listed for this step.
2. 3-Phospho-D-glycerate <=> 3-Phospho-D-glyceroyl phosphate. Reaction R01512 (pgk), as in step 7 of module M00001.
3. 3-Phospho-D-glyceroyl phosphate <=> D-Glyceraldehyde 3-phosphate. Reaction R01061 (gapB, gapA), as in step 6 of module M00001.
4. D-Glyceraldehyde 3-phosphate <=> Glycerone phosphate. Reaction R01015 (tpi), as in step 5 of module M00001.
5. D-Glyceraldehyde 3-phosphate + Glycerone phosphate <=> D-Fructose 1,6-bisphosphate. Reaction R01068 (fda), as in step 4 of module M00001.
6. D-Fructose 1,6-bisphosphate => D-Fructose 6-phosphate. D-Fructose 1,6-bisphosphate + H2O <=> D-Fructose 6-phosphate + Orthophosphate (R00762, EC 3.1.3.11). Catalysed by fructose-1,6-bisphosphatase II: fbp (CDB402_0817).
7. D-Fructose 6-phosphate + D-Glyceraldehyde 3-phosphate <=> D-Erythrose 4-phosphate + D-Xylulose 5-phosphate. Reaction R01067 (tkt), as in step 8 of module M00004.
8. D-Erythrose 4-phosphate + Glycerone phosphate => Sedoheptulose 1,7-bisphosphate. Sedoheptulose 1,7-bisphosphate <=> Glycerone phosphate + D-Erythrose 4-phosphate (R01829, EC 4.1.2.13). Catalysed by fructose-bisphosphate aldolase, class II: fda.
9. From the product of step 7: D-Erythrose 4-phosphate + D-Fructose 6-phosphate <=> Sedoheptulose 7-phosphate + D-Glyceraldehyde 3-phosphate. Reaction R08575 (tal), as in step 7 of module M00004.
10. From the product of step 8: Sedoheptulose 1,7-bisphosphate => Sedoheptulose 7-phosphate. Reaction R01845. No gene is listed for this step.
11. Sedoheptulose 7-phosphate + D-Glyceraldehyde 3-phosphate <=> D-Ribose 5-phosphate + D-Xylulose 5-phosphate. Reaction R01641 (tkt), as in step 6 of module M00004.
12. D-Ribose 5-phosphate <=> D-Ribulose 5-phosphate. Reaction R01056 (rpi), as in step 5 of module M00004.
13. From the product of step 11: D-Xylulose 5-phosphate <=> D-Ribulose 5-phosphate. Reaction R01529 (rpe), as in step 4 of module M00004.
14. D-Ribulose 5-phosphate => D-Ribulose 1,5-bisphosphate. Reaction R01523. No gene is listed for this step.

## Further reactions
* Acetyl-CoA => Malonyl-CoA. ATP + Acetyl-CoA + HCO3- <=> ADP + Orthophosphate + Malonyl-CoA (R00742, EC 6.4.1.2). Catalysed by acetyl-CoA/propionyl-CoA/long-chain acyl-CoA carboxylase, biotin carboxylase, biotin carboxyl carrier protein: accBC.
* Acetoacetyl-CoA <=> Acetyl-CoA. 2 Acetyl-CoA <=> CoA + Acetoacetyl-CoA (R00238, EC 2.3.1.9). Catalysed by acetyl-CoA C-acetyltransferase: fadA (CDB402_1986).
* Phosphoenolpyruvate => Oxaloacetate. Orthophosphate + Oxaloacetate <=> H2O + Phosphoenolpyruvate + CO2 (R00345, EC 4.1.1.31). Catalysed by phosphoenolpyruvate carboxylase: ppc (CDB402_0997).
* (2S)-Ethylmalonyl-CoA <=> (2R)-Ethylmalonyl-CoA (R09979, EC 5.1.99.1). Catalysed by methylmalonyl-CoA/ethylmalonyl-CoA epimerase: CDB402_0932.
* Pyruvate => Oxaloacetate. ATP + Pyruvate + HCO3- <=> ADP + Orthophosphate + Oxaloacetate (R00344, EC 6.4.1.1). Catalysed by pyruvate carboxylase: pyc (CDB402_0561).
* Hydrogen peroxide => Oxygen. 2 Hydrogen peroxide <=> Oxygen + 2 H2O (R00009, EC 1.11.1.6). Catalysed by catalase: katA (CDB402_0204).
* Glycine => L-Serine. 5,10-Methylenetetrahydrofolate + Glycine + H2O <=> Tetrahydrofolate + L-Serine (R00945, EC 2.1.2.1). Catalysed by glycine hydroxymethyltransferase: glyA (CDB402_0811).
* Glycine => Ammonia. Glycine + Tetrahydrofolate + NAD+ <=> 5,10-Methylenetetrahydrofolate + Ammonia + CO2 + NADH + H+ (R01221, EC 1.4.1.27). Catalysed by dihydrolipoyl dehydrogenase: lpd.
* Formate + Tetrahydrofolate => 10-Formyltetrahydrofolate. Tetrahydrofolate + Formate + ATP <=> ADP + Orthophosphate + 10-Formyltetrahydrofolate (R00943, EC 6.3.4.3). Catalysed by formate--tetrahydrofolate ligase: fhs (CDB402_1162).
* 10-Formyltetrahydrofolate => 5,10-Methenyltetrahydrofolate. 5,10-Methenyltetrahydrofolate + H2O <=> 10-Formyltetrahydrofolate + H+ (R01655, EC 3.5.4.9). Catalysed by methylenetetrahydrofolate dehydrogenase (NADP+) / methenyltetrahydrofolate cyclohydrolase: folD (CDB402_0530).
* 5,10-Methenyltetrahydrofolate => 5,10-Methylenetetrahydrofolate. 5,10-Methylenetetrahydrofolate + NADP+ <=> 5,10-Methenyltetrahydrofolate + NADPH (R01220, EC 1.5.1.5). Catalysed by methylenetetrahydrofolate dehydrogenase (NADP+) / methenyltetrahydrofolate cyclohydrolase: folD.
* Dihydrolipoylprotein => Lipoylprotein. Dihydrolipoylprotein + NAD+ <=> Lipoylprotein + NADH + H+ (R03815, EC 1.8.1.4). Catalysed by dihydrolipoyl dehydrogenase: lpd.
* D-Ribose 5-phosphate <=> 5-Phospho-alpha-D-ribose 1-diphosphate. ATP + D-Ribose 5-phosphate <=> AMP + 5-Phospho-alpha-D-ribose 1-diphosphate (R01049, EC 2.7.6.1). Catalysed by ribose-phosphate pyrophosphokinase: prsA (CDB402_0782).
* (Z)-But-2-ene-1,2,3-tricarboxylate <=> (2S,3R)-3-Hydroxybutane-1,2,3-tricarboxylate. (2S,3R)-3-Hydroxybutane-1,2,3-tricarboxylate <=> (Z)-But-2-ene-1,2,3-tricarboxylate + H2O (R04425, EC 4.2.1.99). Catalysed by aconitate hydratase A / 2-methylisocitrate dehydratase: acn.
* Pyruvate => Acetyl-CoA. Pyruvate + CoA + NAD+ <=> Acetyl-CoA + CO2 + NADH + H+ (R00209, EC 1.2.1.104). Catalysed by pyruvate dehydrogenase E1 component: aceE (CDB402_1578); dihydrolipoyl dehydrogenase: lpd; pyruvate dehydrogenase E2 component (dihydrolipoyllysine-residue acetyltransferase): sucB (CDB402_1542).
* 2-Oxoglutarate => Succinyl-CoA. 2-Oxoglutarate + CoA + NAD+ <=> Succinyl-CoA + CO2 + NADH + H+ (R08549, EC 1.2.1.105). Catalysed by dihydrolipoyl dehydrogenase: lpd; multifunctional 2-oxoglutarate metabolism enzyme: sucA.
* alpha-D-Glucose 6-phosphate <=> beta-D-Fructose 6-phosphate (R02740, EC 5.3.1.9). Catalysed by glucose-6-phosphate isomerase: pgi.
* L-Serine => Ammonia + Pyruvate. L-Serine <=> Pyruvate + Ammonia (R00220, EC 4.3.1.17, 4.3.1.19). Catalysed by L-serine dehydratase: sdaA (CDB402_0403), sdaB (CDB402_1260); threonine dehydratase: ilvA (CDB402_1483).
* D-Gluconic acid => 6-Phospho-D-gluconate. ATP + D-Gluconic acid <=> ADP + 6-Phospho-D-gluconate (R01737, EC 2.7.1.12). Catalysed by gluconokinase: gntK (CDB402_0170).

## Modules complete in this genome
* Serine biosynthesis, glycerate-3P => serine (M00020)
* Cysteine biosynthesis, serine => cysteine (M00021)
* Citrate cycle, first carbon oxidation, oxaloacetate => 2-oxoglutarate (M00010)
* Citrate cycle, second carbon oxidation, 2-oxoglutarate => oxaloacetate (M00011)
* Glycolysis, core module involving three-carbon compounds (M00002)
* Pentose phosphate pathway (Pentose phosphate cycle) (M00004)
* PRPP biosynthesis, ribose-5P => PRPP (M00005)
* Pentose phosphate pathway, oxidative phase, glucose-6P => ribulose-5P (M00006)
* Glycolysis (Embden-Meyerhof pathway), glucose => pyruvate (M00001)
* Pentose phosphate pathway, non-oxidative phase, fructose-6P => ribose-5P (M00007)
* Citrate cycle (TCA cycle, Krebs cycle) (M00009)
* Propanoyl-CoA metabolism, propanoyl-CoA => succinyl-CoA (M00741)
* Phosphate acetyltransferase-acetate kinase pathway, acetyl-CoA => acetate (M00579)
* CAM (Crassulacean acid metabolism), dark (M00168)
* Pyruvate oxidation, pyruvate => acetyl-CoA (M00307)
